AGORA2 Catenibacterium mitsuokai DSM 15897: genome-scale metabolic model of Catenibacterium mitsuokai DSM 15897 (version 2.01)
AGORA2 reconstructs the metabolism of human-associated microbes: drafts from KBase/ModelSEED refined with the DEMETER pipeline (Heinken et al. 2023, PMID 36658342).

The model has 984 reactions, 938 metabolites and 687 genes. Metabolites by compartment: cytosol 829, extracellular space 109.

Subsystems (reactions, genes):
- Glycerophospholipid metabolism: 163, 17
- Exchange/demand reaction: 117, 109
- Transport, extracellular: 107, 117
- Fatty acid synthesis: 89, 8
- Nucleotide interconversion: 42, 25
- Cell wall biosynthesis: 41, 21
- Glycolysis/gluconeogenesis: 33, 49
- Pyrimidine synthesis: 23, 23
- Valine, leucine, and isoleucine metabolism: 22, 13
- Starch and sucrose metabolism: 19, 15
- Peptide metabolism: 18, 8
- Pyruvate metabolism: 16, 20
- Methionine and cysteine metabolism: 14, 17
- Arginine and proline metabolism: 13, 18
- Glycine, serine, alanine, and threonine metabolism: 13, 14
- NAD metabolism: 13, 11
- Terpenoid backbone biosynthesis: 13, 8
- Pentose phosphate pathway: 13, 18
- Histidine metabolism: 12, 15
- Folate metabolism: 12, 12
- Purine synthesis: 11, 10
- Phenylalanine metabolism: 11, 14
- Aminosugar metabolism: 10, 16
- Lysine metabolism: 9, 11
- Galactose metabolism: 9, 12
- CoA synthesis: 9, 7
- Alanine and aspartate metabolism: 9, 15
- Thiamine metabolism: 8, 9
- Vitamin B6 metabolism: 7, 7
- Purine catabolism: 7, 4
- Glyoxylate and dicarboxylate metabolism: 7, 7
- Urea cycle: 6, 5
- Citric acid cycle: 6, 6
- Pyrimidine catabolism: 6, 4
- Fructose and mannose metabolism: 6, 4
- Glutamate metabolism: 6, 11
- Bile acid metabolism: 5, 2
- Butanoate metabolism: 5, 1
- Tryptophan metabolism: 5, 3
- Plant polysaccharide degradation: 5, 5
- Nucleotide salvage pathway: 4, 3
- Drug metabolism: 4, 2
- Tyrosine metabolism: 4, 8
- Cholesterol metabolism: 3, 2
- Vitamin B2 metabolism: 3, 3
- Inositol phosphate metabolism: 3, 1
- Beta-alanine metabolism: 2, 1
- Fatty acid oxidation: 2, 3
- Reactions with no subsystem: 2, 8
- Biotin metabolism: 2, 3
- Propanoate metabolism: 2, 5
- Pentose and glucuronate interconversions: 2, 3
- Glutathione metabolism: 1, 8
- Benzoate degradation: 1, 2
- Heme synthesis: 1, 1
- Heparan sulfate degradation: 1, 2
- tRNA Charging: 1, 1
- Miscellaneous: 1, 0
- Oxidative phosphorylation: 1, 2
- Selenoamino acid metabolism: 1, 1
- ROS detoxification: 1, 1
- Sulfur metabolism: 1, 1
- Unassigned: 1, 1

Biomass reaction biomass524: 0.020024 acyl carrier protein + 0.016391 Peptidoglycan polymer (n subunits) + 0.31096 L-alanine + 0.020024 S-Adenosyl-L-methionine + 0.22477 L-arginine + 0.17239 L-asparagine + 0.17239 L-aspartate + 40.0531 ATP + 0.020024 calcium(2+) + 0.020024 Chloride + 0.020024 Coenzyme A + 0.020024 Co2+ + 0.040362 CTP + 0.020024 Cu2+ + 0.066193 L-cysteine + 0.0098522 dATP + 0.0098522 dCTP + 0.0098522 dGTP + DNA replication + 0.0098522 dTTP + 0.020024 Flavin adenine dinucleotide oxidized + 0.020024 Fe2+ + 0.020024 Fe3+ + 0.30335 L-glutamine + 0.30335 L-glutamate + 0.47573 Glycine + 0.065512 GTP + 35.2379 Water + 0.095242 L-histidine + 0.3143 L-isoleucine + 0.020024 potassium + 0.40383 L-leucine + 0.37621 L-lysine + 0.13191 L-methionine + 0.020024 magnesium + 0.020024 Mn2+ + 0.020024 Nicotinamide adenine dinucleotide + 0.020024 Nicotinamide adenine dinucleotide phosphate + 0.20477 L-phenylalanine + 0.18715 L-proline + Protein biosynthesis + 0.020024 Pyridoxal 5-phosphate + 0.020024 Riboflavin + RNA transcription + 0.25191 L-serine + 0.020024 sulfate + 0.016391 minor teichoic acid (acetylgalactosamine glucose phosphate, n=30) + 0.21715 L-threonine + 0.063336 L-tryptophan + 0.12905 L-tyrosine + 0.016391 Undecaprenyl diphosphate + 0.001806 UDP-D-glucuronate + 0.043607 UTP + 0.35763 L-valine + 0.020024 Zinc => 0.016391 Peptidoglycan polymer (n-1 subunits) + 40 ADP + 0.020024 apoprotein + Produced biomass + 40 proton + 39.98 hydrogenphosphate + 0.16341 Diphosphate